AGORA2 Escherichia coli 96 0497: Cholesterol metabolism
Organism: Escherichia coli 96 0497
5 reactions and 5 genes.

1. Dimethylallyltranstransferase (DMATT), EC 2.5.1.1
   Dimethylallyl diphosphate + Isopentenyl diphosphate → Geranyl diphosphate + Diphosphate  (cytosol)
   Genes: unknown genes and (WP_000347235.1 or EC960497_RS21625) and EC960497_RS06765

2. Geranyltranstransferase (GRTT), EC 2.5.1.10
   Geranyl diphosphate + Isopentenyl diphosphate → Farnesyl diphosphate + Diphosphate  (cytosol)
   Genes: (EC960497_RS06765 and (WP_000347235.1 or EC960497_RS21625) and unknown genes or (EC960497_RS21625 or WP_000347235.1)

3. Farnesyltranstransferase (FRTT), EC 2.5.1.29
   Farnesyl diphosphate + Isopentenyl diphosphate → 2-trans,6-trans,10-trans-geranylgeranyl diphosphate(3-) + Diphosphate  (cytosol)
   Genes: EC960497_RS06765

4. Farnesyltranstransferase (Trans, Trans, Cis-Geranylgeranyl Diphosphate-Generating) (FT), EC 2.5.1.-
   Farnesyl diphosphate + Isopentenyl diphosphate → Diphosphate + trans,trans,cis-Geranylgeranyl diphosphate  (cytosol)
   Genes: EC960497_RS22750

5. Squalene epoxidase (nad[c]) (SQLE)
   H+ + NADH + O2 + squalene → (S)-2,3-epoxysqualene + H2O + NAD+  (cytosol)
   Genes: WP_001367875.1

Genes: WP_000347235.1, EC960497_RS21625, EC960497_RS06765, EC960497_RS22750, WP_001367875.1